One subsystem of SRR9275106.asm1 (Gibbons-Lab/2021_microbiome_course_data), a genome-scale metabolic model of an organism or community that the file does not name: 8 reactions and 5 genes.
The model file names no subsystems; reactions are grouped by the subsystem or pathway that their identifiers have in BiGG, VMH, KEGG or MetaCyc, so a group may be only a fragment of its pathway.

- DCMP + H2O + H+ → DUMP + Ammonium in the cytosol. DCMP deaminase (EC 3.5.4.12), encoded by k141_69_148.
- CTP + H2O + H+ → Ammonium + UTP in the cytosol. DCTP deaminase (EC 3.5.4.13), encoded by k141_56_14.
- Reduced FMN + UTP → DUTP + FMN C17H19N4O9P + H2O in the cytosol. RNTR4_2, encoded by k141_36_21.
- 5,6-dihydrouracil + H2O → N-Carbamoyl-beta-alanine + H+ in the cytosol. Dihydropyrimidinase (EC 3.5.2.2), no gene assigned.
- N-Carbamoyl-beta-alanine + H2O + 2 H+ → Beta-Alanine + CO2 + Ammonium in the cytosol. Beta-ureidopropionase (EC 3.5.1.6), encoded by k141_63_237.
- H+ + IDP + Phosphoenolpyruvate → ITP + Pyruvate in the cytosol. Pyruvate kinase(5) (EC 2.7.1.40), encoded by k141_51_155.
- Cytosine + Alpha-D-Ribose 1-phosphate ⇌ Cytidine + Phosphate in the cytosol. Pyrimidine-nucleoside phosphorylase (cytosine) (EC 2.4.2.2), no gene assigned.
- CTP + Reduced FMN → DCTP + FMN C17H19N4O9P + H2O in the cytosol. RNTR3_2, encoded by k141_36_21.

Subsystem: Pyrimidine metabolism